# Glutathione metabolism - Borreliella garinii NMJW1
KEGG pathway bgn00480
Organism: Borreliella garinii NMJW1 (Prokaryotes > Bacteria > Spirochaetota > Borreliella)
Genes are placed on KEGG's reference pathway by orthology. The organism may not use every step.
Class: Metabolism > Metabolism of other amino acids

[Reactions]
Cys-Gly => Glycine + L-Cysteine. Cys-Gly + H2O <=> L-Cysteine + Glycine (R00899, EC 3.4.13.-). Catalysed by dipeptidase D: BgCN_0628.
R-S-Cysteinylglycine => S-Substituted L-cysteine + Glycine. R-S-Cysteinylglycine + H2O <=> S-Substituted L-cysteine + Glycine (R04951, EC 3.4.13.-). Catalysed by dipeptidase D: BgCN_0628.
NADP+ => NADPH. 6-Phospho-D-gluconate + NADP+ <=> D-Ribulose 5-phosphate + CO2 + NADPH + H+ (R01528, EC 1.1.1.44). Catalysed by 6-phosphogluconate dehydrogenase: BgCN_0578.
NADP+ => NADPH. beta-D-Glucose 6-phosphate + NADP+ <=> D-Glucono-1,5-lactone 6-phosphate + NADPH + H+ (R02736, EC 1.1.1.363, 1.1.1.49). Catalysed by glucose-6-phosphate 1-dehydrogenase: BgCN_0662.
